AGORA2 Cronobacter sakazakii ES713: Valine, leucine, and isoleucine metabolism
Organism: Cronobacter sakazakii ES713
35 reactions and 32 genes.

- 2 isobutyryl-CoA(4-) + O2 -> 2 2-Methylprop-2-enoyl-CoA + 2 H2O in the cytosol. acyl-CoA dehydrogenase (Isobutiryl-CoA) (EC 1.3.8.1), encoded by GS3_RS12865.
- L-2-aminoadipate(1-) + 3 ATP + L-cysteine + H2O + L-valine <-> 3 AMP + delta(L-2-Aminoadipyl)-L-cysteinyl-D-valine + 3 H+ + 3 Diphosphate in the cytosol. L-2-aminohexanedioate:L-cysteine:L-valine ligase (AMP-forming, valine-inverting), encoded by WP_004385632.1.
- L-leucine <-> (3R)-beta-Leucine in the cytosol. (2S)-alpha-Leucine 2,3-aminomutase, encoded by GS3_RS02560.
- (R)-2,3-Dihydroxy-3-methylbutanoate -> 3-methyl-2-oxobutanoate + H2O in the cytosol. dihydroxy-acid dehydratase (2,3-dihydroxy-3-methylbutanoate) (EC 4.2.1.9), encoded by 1045857.3.894.peg.
- 3-Carboxy-3-hydroxy-4-methylpentanoate + CoA + H+ <-> 3-methyl-2-oxobutanoate + Acetyl-CoA + H2O in the cytosol. 3-methyl-2-oxobutanoate synthase (EC 2.3.3.13, 4.1.3.12), encoded by 1045857.3.2147.peg.
- 2-Oxoglutarate + L-valine <-> 3-methyl-2-oxobutanoate + L-glutamate in the cytosol. Valine Transaminase (EC 2.6.1.42, 2.6.1.6), encoded by 1045857.3.893_18.peg.
- Pyruvate + L-valine <-> 3-methyl-2-oxobutanoate + L-alanine in the cytosol. Valine-pyruvate aminotransferase, reversible (EC 2.6.1.66), encoded by 1045857.3.1246.peg.
- 2-Oxoglutarate + L-isoleucine <-> 3-methyl-2-oxopentanoate + L-glutamate in the cytosol. Isoleucine Transaminase (EC 2.6.1.42), encoded by 1045857.3.893_18.peg.
- 3-methyl-2-oxopentanoate + CoA + NAD+ -> 2-methylbutanoyl-CoA(4-) + CO2 + NADH in the cytosol. 2-oxoisovalerate dehydrogenase (acylating; 3-methyl-2-oxopentanoate) (EC 1.2.1.25), no gene assigned.
- 2 2-methylbutanoyl-CoA(4-) + O2 -> 2 2-methylcrotonoyl-CoA(4-) + 2 H2O in the cytosol. (S)-2-methylbutanoyl-CoA:oxygen 2,3-oxidoreductase (EC 1.3.8.1), encoded by GS3_RS12865.
- 2-Oxoglutarate + L-leucine <-> 4-methyl-2-oxopentanoate + L-glutamate in the cytosol. Leucine Transaminase (EC 2.6.1.42, 2.6.1.6, 2.6.1.67), encoded by 1045857.3.893_18.peg.
- 4-methyl-2-oxopentanoate + CoA + NAD+ <-> CO2 + Isovaleryl-CoA + NADH in the cytosol. 2-oxoisovalerate dehydrogenase (acylating; 4-methyl-2-oxopentaoate) (EC 1.2.1.25), no gene assigned.
- FAD + Isovaleryl-CoA <-> 3-methylbut-2-enoyl-CoA(4-) + FADH2 in the cytosol. 3-Methylbutanoyl-CoA:(acceptor) 2,3-oxidoreductase (EC 1.3.8.4), encoded by WP_004385304.1.
- 3-hydroxy-2-methylpropanoate + NAD+ -> 2-methyl-3-oxopropanoate + H+ + NADH in the cytosol. 3 hydroxyisobutyrate dehydrogenase (EC 1.1.1.31), encoded by WP_071602609.1 or GS3_RS02235.
- 2-methyl-3-oxopropanoate + CoA + NAD+ -> CO2 + NADH + Propanoyl-CoA in the cytosol. methylmalonate-semialdehyde dehydrogenase (EC 1.2.1.27), encoded by GS3_RS13605.
- D-erythro-3-Methylmalate + NAD+ -> 2-Oxobutanoate + CO2 + NADH in the cytosol. (2R,3S)-3-methylmalate:NAD+ oxidoreductase, encoded by 1045857.3.2148.peg.
- 2-Oxobutanoate + Hydroxy ethyl Thiamin diphosphate <-> (S)-2-Aceto-2-hydroxybutanoate + Thiamine diphosphate in the cytosol. (S)-2-Aceto-2-hydroxybutanoate pyruvate-lyase (carboxylating) (EC 2.2.1.6), encoded by 1045857.3.2142_7.peg or 1045857.3.2143_6.peg or 1045857.3.891_6.peg or 1045857.3.892_7.peg.
- (S)-2-Aceto-2-hydroxybutanoate <-> (R)-3-Hydroxy-3-methyl-2-oxopentanoate in the cytosol. (S)-2-Aceto-2-hydroxybutanoate isomerase (EC 1.1.1.86, 5.4.99.3), encoded by (GS3_RS04595 or ilvC) or (ilvC or GS3_RS04595).
- (R)-2,3-Dihydroxy-3-methylpentanoate + NADP+ <-> (R)-3-Hydroxy-3-methyl-2-oxopentanoate + H+ + NADPH in the cytosol. (R)-2,3-Dihydroxy-3-methylpentanoate:NADP+ oxidoreductase (EC 1.1.1.86), encoded by (ilvC or GS3_RS04595) or (GS3_RS04595 or ilvC).
- (S)-2-Aceto-2-hydroxybutanoate + H+ + NADPH <-> (R)-2,3-Dihydroxy-3-methylpentanoate + NADP+ in the cytosol. ketol-acid reductoisomerase (2-Acetolactate) (EC 1.1.1.86), encoded by 1045857.3.897.peg.
- (R)-2,3-Dihydroxy-3-methylpentanoate -> 3-methyl-2-oxopentanoate + H2O in the cytosol. Dihydroxy-acid dehydratase (2,3-dihydroxy-3-methylpentanoate) (EC 4.2.1.9), encoded by 1045857.3.894.peg.
- H+ + Pyruvate + Thiamine diphosphate -> CO2 + Hydroxy ethyl Thiamin diphosphate in the cytosol. pyruvatethiamin diphosphate acetaldehydetransferase (EC 2.2.1.6), encoded by GS3_RS02060 or ((GS3_RS10830 or GS3_RS04565) and (ilvN or GS3_RS10825 or GS3_RS04570)) or GS3_RS02110 or GS3_RS10595 or alsS or GS3_RS02060.
- (S)-2-Acetolactate + Thiamine diphosphate <-> Hydroxy ethyl Thiamin diphosphate + Pyruvate in the cytosol. 2-Acetolactate pyruvate-lyase (carboxylating) (EC 2.2.1.6), encoded by 1045857.3.2142_7.peg or 1045857.3.2143_6.peg or 1045857.3.891_6.peg or 1045857.3.892_7.peg.
- H+ + 2 Pyruvate -> (S)-2-Acetolactate + CO2 in the cytosol. acetolactate synthase (EC 2.2.1.6), encoded by alsS.
- (S)-2-Acetolactate <-> 2-Oxo-3-hydroxyisovalerate in the cytosol. (S)-2-Acetolactate isomerase (EC 5.4.99.3, 1.1.1.86), encoded by 1045857.3.897.peg.
- (R)-2,3-Dihydroxy-3-methylbutanoate + NADP+ <-> 2-Oxo-3-hydroxyisovalerate + H+ + NADPH in the cytosol. ketol-acid reductoisomerase (2,3-dihydroxy-3-methylbutanoate) (EC 1.1.1.86), encoded by 1045857.3.897.peg.
- (R)-2,3-Dihydroxy-3-methylbutanoate + NADP+ <-> (S)-2-Acetolactate + H+ + NADPH in the cytosol. ketol-acid reductoisomerase (2,3-dihydroxy-3-methylbutanoate) (EC 1.1.1.86), encoded by 1045857.3.897.peg.
- S-Acetyldihydrolipoamide + Thiamine diphosphate -> Hydroxy ethyl Thiamin diphosphate + lipoamide in the cytosol. Lipoamide synthase (EC 1.2.4.1), encoded by GS3_RS10595.
- 3-Carboxy-2-hydroxy-4-methylpentanoate + NAD+ <-> 3-Carboxy-4-methyl-2-oxopentanoate + H+ + NADH in the cytosol. 3-isopropylmalate dehydrogenase (EC 1.1.1.85), encoded by 1045857.3.2148.peg.
- 3-Carboxy-4-methyl-2-oxopentanoate + H+ -> 4-methyl-2-oxopentanoate + CO2 in the cytosol. 2-Oxo-4-methyl-3-carboxypentanoate decarboxylation (EC 1.1.1.85), no gene assigned.
- 3-Carboxy-2-hydroxy-4-methylpentanoate <-> 2-Isopropylmaleate + H2O in the cytosol. 3-isopropylmalate dehydratase (EC 4.2.1.33), encoded by 1045857.3.2149_15.peg or 1045857.3.2150_16.peg.
- 2-Isopropylmaleate + H2O <-> 3-Carboxy-3-hydroxy-4-methylpentanoate in the cytosol. 2-isopropylmalate hydratase (EC 4.2.1.33), encoded by 1045857.3.2149_15.peg or 1045857.3.2150_16.peg.
- 2-methylacetoacetyl-CoA(4-) + CoA -> Acetyl-CoA + Propanoyl-CoA in the cytosol. 2-Methylacetyl-CoA thiolase (EC 2.3.1.16), encoded by WP_004385505.1 or GS3_RS04910.
- L-erythro-3-Methylmalyl-CoA <-> H2O + H+ + Mesaconyl-CoA in the cytosol. (2R,3S)-2-methylmalyl-CoA hydro-lyase (2-methylfumaryl-CoA-forming), encoded by GS3_RS02235.
- CoA + 3-oxopropanoate + NAD+ -> Acetyl-CoA + CO2 + NADH in the cytosol. methylmalonate-semialdehyde dehydrogenase (malonic semialdehyde) (EC 1.2.1.27), encoded by GS3_RS13605.